One subsystem of 1305849.3 (emmamglass/PATHGENN), a genome-scale metabolic model of Enterococcus faecium Aus0085: 8 reactions and 7 genes.
The model file names no subsystems; reactions are grouped by the subsystem or pathway that their identifiers have in BiGG, VMH, KEGG or MetaCyc, so a group may be only a fragment of its pathway.
Gene identifiers with a prefix, such as hpaz:K756_11830, appear to be sequence matches in KEGG and can belong to other species.

reaction | equation | compartment | EC | gene rule | PMID
(5-Glutamyl)-peptide:amino-acid 5-glutamyltransferase | R-S-Glutathione + H2O ⇌ R-S-Cysteinylglycine + L-Glutamate | cytosol | 2.3.2.2 | hpaz:K756_11830 | -
Glutathione Gamma-Glutamylaminopeptidase | H2O + GSH ⇌ L-Glutamate + Cys-Gly | cytosol | 2.3.2.2, 3.4.19.13 | hpaz:K756_11830 | -
Gamma-Glutamylcysteine Synthetase | ATP + L-Glutamate + L-Cysteine → gamma-Glutamylcysteine + ADP + Phosphate + H+ | cytosol | 6.3.2.2 | efc:EFAU004_00143 | -
Glutathione:L-Amino-Acid 5-Glutamyltransferase | L-Amino acid + GSH ⇌ (5-L-Glutamyl)-L-amino acid + Cys-Gly | cytosol | 2.3.2.2 | hpaz:K756_11830 | -
L-cysteinylglycine dipeptidase | H2O + Cys-Gly ⇌ Glycine + L-Cysteine | cytosol | 3.4.11.1, 3.4.11.2, 3.4.11.23 | tav:G4V39_07670 | -
Cytosol Aminopeptidase | H2O + R-S-Cysteinylglycine ⇌ R-S-Alanine + Glycine | cytosol | 3.4.11.1, 3.4.11.2, 3.4.11.23 | tav:G4V39_07670 | -
Glutathione Reductase (Nadph) | Oxidized glutathione + NADPH + H+ ⇌ NADP + 2 GSH | cytosol | 1.6.4.2, 1.8.1.7 | efc:EFAU004_02846 or efc:EFAU004_01155 or llm:llmg_2331 | -
GLUTATHIONE PEROXIDASE 6 | H2O2 + 2 GSH → 2 H2O + Oxidized glutathione | cytosol | 1.11.1.9 | efc:EFAU004_00461 | -

Subsystem: Glutathione metabolism